One subsystem of AGORA2 Salmonella enterica subsp enterica serovar Montevideo str 609460, a genome-scale metabolic model of Salmonella enterica subsp enterica serovar Montevideo str 609460, version 2.01: 1077 reactions (part 3 of 5).

424. Glucuronate transport in via proton symport Dihydroxyvoriconazole Glucuronide, periplasmatic
   Dihydroxyvoriconazole Glucuronide [periplasm] + proton [periplasm] → Dihydroxyvoriconazole Glucuronide [cytosol] + proton [cytosol]

425. beta-glucuronidase reaction product export Dihydroxyvoriconazole, periplasmatic
   Dihydroxyvoriconazole [cytosol] → Dihydroxyvoriconazole [periplasm]

426. Dihydroxyvoriconazole diffusion extracellular to periplasm
   Dihydroxyvoriconazole [extracellular space] ⇌ Dihydroxyvoriconazole [periplasm]

427. 2-deoxy-D-ribose diffusion extracellular to periplasm
   2-deoxy-D-ribose [extracellular space] ⇌ 2-deoxy-D-ribose [periplasm]

428. Deoxyribose transport via ABC system, periplasmatic
   ATP [cytosol] + 2-deoxy-D-ribose [periplasm] + Water [cytosol] → ADP [cytosol] + 2-deoxy-D-ribose [cytosol] + proton [cytosol] + hydrogenphosphate [cytosol]

429. Deoxyuridine diffusion extracellular to periplasm
   Deoxyuridine [extracellular space] ⇌ Deoxyuridine [periplasm]

430. deoxyuridine transport in via proton symport, periplasmatic
   Deoxyuridine [periplasm] + proton [periplasm] → Deoxyuridine [cytosol] + proton [cytosol]

431. Dextrorphan O-Glucuronide diffusion extracellular to periplasm
   Dextrorphan O-Glucuronide [extracellular space] ⇌ Dextrorphan O-Glucuronide [periplasm]

432. Glucuronate transport in via proton symport Dextrorphan O-Glucuronide, periplasmatic
   Dextrorphan O-Glucuronide [periplasm] + proton [periplasm] → Dextrorphan O-Glucuronide [cytosol] + proton [cytosol]

433. beta-glucuronidase reaction product export Dextrorphan, periplasmatic
   Dextrorphan [cytosol] → Dextrorphan [periplasm]

434. Dextrorphan diffusion extracellular to periplasm
   Dextrorphan [extracellular space] ⇌ Dextrorphan [periplasm]

435. Efavirenz Glucuronide diffusion extracellular to periplasm
   Efavirenz Glucuronide [extracellular space] ⇌ Efavirenz Glucuronide [periplasm]

436. Glucuronate transport in via proton symport Efavirenz Glucuronide, periplasmatic
   Efavirenz Glucuronide [periplasm] + proton [periplasm] → Efavirenz Glucuronide [cytosol] + proton [cytosol]

437. beta-glucuronidase reaction product export Efavirenz, periplasmatic
   Efavirenz [cytosol] → Efavirenz [periplasm]

438. Efavirenz diffusion extracellular to periplasm
   Efavirenz [extracellular space] ⇌ Efavirenz [periplasm]

439. Eltrombopag Glucuronide (M2) diffusion extracellular to periplasm
   Eltrombopag Glucuronide (M2) [extracellular space] ⇌ Eltrombopag Glucuronide (M2) [periplasm]

440. Glucuronate transport in via proton symport Eltrombopag Glucuronide (M2), periplasmatic
   Eltrombopag Glucuronide (M2) [periplasm] + proton [periplasm] → Eltrombopag Glucuronide (M2) [cytosol] + proton [cytosol]

441. Eltrombopag M3 (Glucuronide Conjugate) diffusion extracellular to periplasm
   Eltrombopag M3 (Glucuronide Conjugate) [extracellular space] ⇌ Eltrombopag M3 (Glucuronide Conjugate) [periplasm]

442. Glucuronate transport in via proton symport Eltrombopag M3 (Glucuronide Conjugate), periplasmatic
   Eltrombopag M3 (Glucuronide Conjugate) [periplasm] + proton [periplasm] → Eltrombopag M3 (Glucuronide Conjugate) [cytosol] + proton [cytosol]

443. Eltrombopag M4 (Glucuronide Conjugate) diffusion extracellular to periplasm
   Eltrombopag M4 (Glucuronide Conjugate) [extracellular space] ⇌ Eltrombopag M4 (Glucuronide Conjugate) [periplasm]

444. Glucuronate transport in via proton symport Eltrombopag M4 (Glucuronide Conjugate), periplasmatic
   Eltrombopag M4 (Glucuronide Conjugate) [periplasm] + proton [periplasm] → Eltrombopag M4 (Glucuronide Conjugate) [cytosol] + proton [cytosol]

445. beta-glucuronidase reaction product export Eltrombopag, periplasmatic
   Eltrombopag [cytosol] → Eltrombopag [periplasm]

446. Eltrombopag diffusion extracellular to periplasm
   Eltrombopag [extracellular space] ⇌ Eltrombopag [periplasm]

447. 17beta-estradiol 3-glucosiduronic acid diffusion extracellular to periplasm
   17beta-estradiol 3-glucosiduronic acid [extracellular space] ⇌ 17beta-estradiol 3-glucosiduronic acid [periplasm]

448. Glucuronate transport in via proton symport estradiol-17-glucuronide, periplasmatic
   17beta-estradiol 3-glucosiduronic acid [periplasm] + proton [periplasm] → 17beta-estradiol 3-glucosiduronic acid [cytosol] + proton [cytosol]

449. beta-glucuronidase reaction product export estradiol, periplasmatic
   Estradiol c [cytosol] → Estradiol c [periplasm]

450. estradiol diffusion extracellular to periplasm
   Estradiol c [extracellular space] ⇌ Estradiol c [periplasm]

451. 16-Glucuronide-estriol diffusion extracellular to periplasm
   16-Glucuronide-estriol [extracellular space] ⇌ 16-Glucuronide-estriol [periplasm]

452. Glucuronate transport in via proton symport estriol-16-glucuronide, periplasmatic
   16-Glucuronide-estriol [periplasm] + proton [periplasm] → 16-Glucuronide-estriol [cytosol] + proton [cytosol]

453. beta-glucuronidase reaction product export estriol, periplasmatic
   Estriol c [cytosol] → Estriol c [periplasm]

454. estriol diffusion extracellular to periplasm
   Estriol c [extracellular space] ⇌ Estriol c [periplasm]

455. estrone 3-glucosiduronic acid diffusion extracellular to periplasm
   estrone 3-glucosiduronic acid [extracellular space] ⇌ estrone 3-glucosiduronic acid [periplasm]

456. Glucuronate transport in via proton symport Estrone-3-glucuronide, periplasmatic
   estrone 3-glucosiduronic acid [periplasm] + proton [periplasm] → estrone 3-glucosiduronic acid [cytosol] + proton [cytosol]

457. estrone diffusion extracellular to periplasm
   Estrone cytosol [extracellular space] ⇌ Estrone cytosol [periplasm]

458. beta-glucuronidase reaction product export estrone, periplasmatic
   Estrone cytosol [cytosol] → Estrone cytosol [periplasm]

459. etha[c] diffusion extracellular to periplasm
   Ethanolamine [extracellular space] ⇌ Ethanolamine [periplasm]

460. Ethanolamine transport in via proton symport, periplasmatic
   Ethanolamine [periplasm] + proton [periplasm] → Ethanolamine [cytosol] + proton [cytosol]

461. ethanol diffusion extracellular to periplasm
   Ethanol [extracellular space] ⇌ Ethanol [periplasm]

462. ethanol reversible transport via proton symport, periplasmatic
   Ethanol [periplasm] + proton [periplasm] ⇌ Ethanol [cytosol] + proton [cytosol]

463. Ezetimibe Glucuronide diffusion extracellular to periplasm
   Ezetimibe Glucuronide [extracellular space] ⇌ Ezetimibe Glucuronide [periplasm]

464. Glucuronate transport in via proton symport Ezetimibe Glucuronide, periplasmatic
   Ezetimibe Glucuronide [periplasm] + proton [periplasm] → Ezetimibe Glucuronide [cytosol] + proton [cytosol]

465. beta-glucuronidase reaction product export Ezetimibe, periplasmatic
   Ezetimibe [cytosol] → Ezetimibe [periplasm]

466. Ezetimibe diffusion extracellular to periplasm
   Ezetimibe [extracellular space] ⇌ Ezetimibe [periplasm]

467. 5-Fluorocytosine diffusion extracellular to periplasm
   5-Fluorocytosine [extracellular space] ⇌ 5-Fluorocytosine [periplasm]

468. 5-fluorocytosine transport via Faciliated Diffusion, periplasmatic
   5-Fluorocytosine [periplasm] ⇌ 5-Fluorocytosine [cytosol]

469. Fe2+ diffusion extracellular to periplasm
   Fe2+ [extracellular space] ⇌ Fe2+ [periplasm]

470. iron (II) transport via ABC system, periplasmatic
   ATP [cytosol] + Fe2+ [periplasm] + Water [cytosol] → ADP [cytosol] + Fe2+ [cytosol] + proton [cytosol] + hydrogenphosphate [cytosol]

471. Fe3+ diffusion extracellular to periplasm
   Fe3+ [extracellular space] ⇌ Fe3+ [periplasm]

472. iron (III) transport via ABC system, periplasmatic, EC 3.6.3.30
   ATP [cytosol] + Fe3+ [periplasm] + Water [cytosol] → ADP [cytosol] + Fe3+ [cytosol] + proton [cytosol] + hydrogenphosphate [cytosol]

473. Ferrichrome diffusion extracellular to periplasm
   Ferrichrome [extracellular space] ⇌ Ferrichrome [periplasm]

474. Ferrichrome transport via ABC module, periplasmatic, EC 3.6.3.34
   ATP [cytosol] + Ferrichrome [periplasm] + Water [cytosol] → ADP [cytosol] + Ferrichrome [cytosol] + proton [cytosol] + hydrogenphosphate [cytosol]

475. Formate diffusion extracellular to periplasm
   Formate [extracellular space] ⇌ Formate [periplasm]

476. formate transport in via proton symport, periplasmatic
   Formate [periplasm] + proton [periplasm] ⇌ Formate [cytosol] + proton [cytosol]

477. D-Fructose diffusion extracellular to periplasm
   D-Fructose [extracellular space] ⇌ D-Fructose [periplasm]

478. D-fructose transport via PEP:Pyr PTS, periplasmatic
   D-Fructose [periplasm] + Phosphoenolpyruvate [cytosol] → D-Fructose 1-phosphate [cytosol] + Pyruvate [cytosol]

479. L-Fucose 1-phosphate diffusion extracellular to periplasm
   L-Fucose 1-phosphate [extracellular space] ⇌ L-Fucose 1-phosphate [periplasm]

480. Fucose 1-phosphate transport via phosphate antiport, periplasmatic
   L-Fucose 1-phosphate [periplasm] + 2 hydrogenphosphate [cytosol] ⇌ L-Fucose 1-phosphate [cytosol] + 2 hydrogenphosphate [periplasm]

481. L-fucose diffusion extracellular to periplasm
   L-fucose [extracellular space] ⇌ L-fucose [periplasm]

482. L-fucose transport via proton symport (2 per proton), periplasmatic
   2 L-fucose [periplasm] + proton [periplasm] ⇌ 2 L-fucose [cytosol] + proton [cytosol]

483. Fumarate diffusion extracellular to periplasm
   Fumarate [extracellular space] ⇌ Fumarate [periplasm]

484. Fumarate transport via proton symport (2 H), periplasmatic
   Fumarate [periplasm] + 2 proton [periplasm] → Fumarate [cytosol] + 2 proton [cytosol]

485. fumarate reversible transport via symport, periplasmatic
   Fumarate [periplasm] + proton [periplasm] ⇌ Fumarate [cytosol] + proton [cytosol]

486. fluvstatin-glucuronide diffusion extracellular to periplasm
   fluvstatin-glucuronide [extracellular space] ⇌ fluvstatin-glucuronide [periplasm]

487. Glucuronate transport in via proton symport fluvstatin-glucuronide, periplasmatic
   fluvstatin-glucuronide [periplasm] + proton [periplasm] → fluvstatin-glucuronide [cytosol] + proton [cytosol]

488. des-isopropyl-dihydro-fluvastatin-tetranor-glucuronide diffusion extracellular to periplasm
   des-isopropyl-dihydro-fluvastatin-tetranor-glucuronide [extracellular space] ⇌ des-isopropyl-dihydro-fluvastatin-tetranor-glucuronide [periplasm]

489. Glucuronate transport in via proton symport des-isopropyl-dihydro-fluvastatin-tetranor-glucuronide, periplasmatic
   des-isopropyl-dihydro-fluvastatin-tetranor-glucuronide [periplasm] + proton [periplasm] → des-isopropyl-dihydro-fluvastatin-tetranor-glucuronide [cytosol] + proton [cytosol]

490. beta-glucuronidase reaction product export des-isopropyl-dihydro-fluvastatin-tetranor, periplasmatic
   des-isopropyl-dihydro-fluvastatin-tetranor [cytosol] → des-isopropyl-dihydro-fluvastatin-tetranor [periplasm]

491. des-isopropyl-dihydro-fluvastatin-tetranor diffusion extracellular to periplasm
   des-isopropyl-dihydro-fluvastatin-tetranor [extracellular space] ⇌ des-isopropyl-dihydro-fluvastatin-tetranor [periplasm]

492. beta-glucuronidase reaction product export fluvastatin, periplasmatic
   fluvastatin [cytosol] → fluvastatin [periplasm]

493. fluvastatin diffusion extracellular to periplasm
   fluvastatin [extracellular space] ⇌ fluvastatin [periplasm]

494. D-Glucose 6-phosphate diffusion extracellular to periplasm
   D-Glucose 6-phosphate [extracellular space] ⇌ D-Glucose 6-phosphate [periplasm]

495. Glucose-6-phosphate transport via phosphate antiport, periplasmatic
   D-Glucose 6-phosphate [periplasm] + 2 hydrogenphosphate [cytosol] → D-Glucose 6-phosphate [cytosol] + 2 hydrogenphosphate [periplasm]

496. D-Galactonate diffusion extracellular to periplasm
   D-Galactonate [extracellular space] ⇌ D-Galactonate [periplasm]

497. D-galactonate transport via proton symport, reversible, periplasmatic
   D-Galactonate [periplasm] + proton [periplasm] ⇌ D-Galactonate [cytosol] + proton [cytosol]

498. D-Galactarate diffusion extracellular to periplasm
   D-Galactarate [extracellular space] ⇌ D-Galactarate [periplasm]

499. galactarate transport in via proton symport, periplasmatic
   D-Galactarate [periplasm] + proton [periplasm] ⇌ D-Galactarate [cytosol] + proton [cytosol]

500. galactitol diffusion extracellular to periplasm
   galactitol [extracellular space] ⇌ galactitol [periplasm]

501. Galactitol transport via PEP:Pyr PTS, periplasmatic
   galactitol [periplasm] + Phosphoenolpyruvate [cytosol] → Galactitol 1-phosphate [cytosol] + Pyruvate [cytosol]

502. galacturonate transport in via proton symport, periplasmatic
   D-Galacturonate [cytosol] + proton [cytosol] ⇌ D-Galacturonate [periplasm] + proton [periplasm]

503. D-Galacturonate diffusion extracellular to periplasm
   D-Galacturonate [extracellular space] ⇌ D-Galacturonate [periplasm]

504. D-Galactose diffusion extracellular to periplasm
   D-Galactose [extracellular space] ⇌ D-Galactose [periplasm]

505. D-galactose transport via ABC system, periplasmatic, EC 3.6.3.17
   ATP [cytosol] + D-Galactose [periplasm] + Water [cytosol] → ADP [cytosol] + D-Galactose [cytosol] + proton [cytosol] + hydrogenphosphate [cytosol]

506. D-Galactose Transport via Proton Symport, periplasmatic
   D-Galactose [periplasm] + 2 proton [periplasm] ⇌ D-Galactose [cytosol] + 2 proton [cytosol]

507. D-Glucosamine diffusion extracellular to periplasm
   D-Glucosamine [extracellular space] ⇌ D-Glucosamine [periplasm]

508. D-glucosamine transport via PEP:Pyr PTS, periplasmatic
   D-Glucosamine [periplasm] + Phosphoenolpyruvate [cytosol] → D-Glucosamine 6-phosphate [cytosol] + Pyruvate [cytosol]

509. glucosamine transport (proton symport), periplasmatic
   D-Glucosamine [periplasm] + proton [periplasm] ⇌ D-Glucosamine [cytosol] + proton [cytosol]

510. glycolaldehyde diffusion extracellular to periplasm
   glycolaldehyde [extracellular space] ⇌ glycolaldehyde [periplasm]

511. Glycoaldehydye reversible transport, periplasmatic
   glycolaldehyde [periplasm] ⇌ glycolaldehyde [cytosol]

512. Glycocholate diffusion extracellular to periplasm
   glycocholate [extracellular space] ⇌ glycocholate [periplasm]

513. glucuronide-conjugate of 3-methoxy-acetaminophen diffusion extracellular to periplasm
   glucuronide-conjugate of 3-methoxy-acetaminophen [extracellular space] ⇌ glucuronide-conjugate of 3-methoxy-acetaminophen [periplasm]

514. Glucuronate transport in via proton symport glucuronide-conjugate of 3-methoxy-acetaminophen, periplasmatic
   glucuronide-conjugate of 3-methoxy-acetaminophen [periplasm] + proton [periplasm] → glucuronide-conjugate of 3-methoxy-acetaminophen [cytosol] + proton [cytosol]

515. D-gluconate diffusion extracellular to periplasm
   D-gluconate [extracellular space] ⇌ D-gluconate [periplasm]

516. D-gluconate transport via proton symport, reversible, periplasmatic
   D-gluconate [periplasm] + proton [periplasm] ⇌ D-gluconate [cytosol] + proton [cytosol]

517. D-glucarate(2-) diffusion extracellular to periplasm
   D-glucarate(2-) [extracellular space] ⇌ D-glucarate(2-) [periplasm]

518. glucarate transport in via proton symport, periplasmatic
   D-glucarate(2-) [periplasm] + proton [periplasm] ⇌ D-glucarate(2-) [cytosol] + proton [cytosol]

519. D-glucuronate diffusion extracellular to periplasm
   D-glucuronate [extracellular space] ⇌ D-glucuronate [periplasm]

520. glucuronate transport in via proton symport, periplasmatic
   D-glucuronate [periplasm] + proton [periplasm] ⇌ D-glucuronate [cytosol] + proton [cytosol]

521. D-glucose diffusion extracellular to periplasm
   D-glucose [extracellular space] ⇌ D-glucose [periplasm]

522. D-glucose transport via ABC system, periplasmatic, EC 3.6.3.17
   ATP [cytosol] + D-glucose [periplasm] + Water [cytosol] → ADP [cytosol] + D-glucose [cytosol] + proton [cytosol] + hydrogenphosphate [cytosol]

523. D-glucose transport via PEP:Pyr PTS, periplasmatic
   D-glucose [periplasm] + Phosphoenolpyruvate [cytosol] → D-Glucose 6-phosphate [cytosol] + Pyruvate [cytosol]

524. D-glucose transport in via proton symport, periplasmatic
   D-glucose [periplasm] + proton [periplasm] → D-glucose [cytosol] + proton [cytosol]

525. L-glutamine diffusion extracellular to periplasm
   L-glutamine [extracellular space] ⇌ L-glutamine [periplasm]

526. L-glutamine transport via ABC system, periplasmatic, EC 3.6.3.21
   ATP [cytosol] + L-glutamine [periplasm] + Water [cytosol] → ADP [cytosol] + L-glutamine [cytosol] + proton [cytosol] + hydrogenphosphate [cytosol]

527. Galantamine Glucuronide diffusion extracellular to periplasm
   Galantamine Glucuronide [extracellular space] ⇌ Galantamine Glucuronide [periplasm]

528. Glucuronate transport in via proton symport Galantamine Glucuronide, periplasmatic
   Galantamine Glucuronide [periplasm] + proton [periplasm] → Galantamine Glucuronide [cytosol] + proton [cytosol]

529. beta-glucuronidase reaction product export Galantamine, periplasmatic
   Galantamine [cytosol] → Galantamine [periplasm]

530. Galantamine diffusion extracellular to periplasm
   Galantamine [extracellular space] ⇌ Galantamine [periplasm]

531. L-glutamate diffusion extracellular to periplasm
   L-glutamate [extracellular space] ⇌ L-glutamate [periplasm]

532. L-glutamate transport via ABC system, periplasmatic, EC 3.6.3.21
   ATP [cytosol] + L-glutamate [periplasm] + Water [cytosol] → ADP [cytosol] + L-glutamate [cytosol] + proton [cytosol] + hydrogenphosphate [cytosol]

533. L-glutamate transport via proton symport, reversible, periplasmatic
   L-glutamate [periplasm] + proton [periplasm] ⇌ L-glutamate [cytosol] + proton [cytosol]

534. Major Facilitator (Mfs) Tcdb:2.A.18.6.3, periplasmatic
   L-glutamate [periplasm] + Sodium [periplasm] → L-glutamate [cytosol] + Sodium [cytosol]

535. Glycyl-L-asparagine diffusion extracellular to periplasm
   Glycyl-L-asparagine [extracellular space] ⇌ Glycyl-L-asparagine [periplasm]

536. Glycyl-L-asparagine transport via ABC system, periplasmatic
   ATP [cytosol] + Glycyl-L-asparagine [periplasm] + Water [cytosol] → ADP [cytosol] + Glycyl-L-asparagine [cytosol] + proton [cytosol] + hydrogenphosphate [cytosol]

537. Glycyl-L-aspartate diffusion extracellular to periplasm
   Glycyl-L-aspartate [extracellular space] ⇌ Glycyl-L-aspartate [periplasm]

538. Glycyl-L-aspartate transport via ABC system, periplasmatic
   ATP [cytosol] + Glycyl-L-aspartate [periplasm] + Water [cytosol] → ADP [cytosol] + Glycyl-L-aspartate [cytosol] + proton [cytosol] + hydrogenphosphate [cytosol]

539. glycine betaine diffusion extracellular to periplasm
   glycine betaine [extracellular space] ⇌ glycine betaine [periplasm]

540. Glycine betaine transport via ABC system, periplasmatic
   ATP [cytosol] + glycine betaine [periplasm] + Water [cytosol] → ADP [cytosol] + glycine betaine [cytosol] + proton [cytosol] + hydrogenphosphate [cytosol]

541. Glycerol 3-phosphate diffusion extracellular to periplasm
   Glycerol 3-phosphate [extracellular space] ⇌ Glycerol 3-phosphate [periplasm]

542. sn-Glycerol 3-phosphate transport via ABC system, periplasmatic, EC 3.6.3.20
   ATP [cytosol] + Glycerol 3-phosphate [periplasm] + Water [cytosol] → ADP [cytosol] + Glycerol 3-phosphate [cytosol] + proton [cytosol] + hydrogenphosphate [cytosol]

543. glycerol-3-phosphate transport in via proton symport irreversible, periplasmatic
   Glycerol 3-phosphate [periplasm] + proton [periplasm] → Glycerol 3-phosphate [cytosol] + proton [cytosol]

544. Gly-Cys diffusion extracellular to periplasm
   Gly-Cys [extracellular space] ⇌ Gly-Cys [periplasm]

545. Gly-Cys ABC transporter, periplasmatic
   ATP [cytosol] + Gly-Cys [periplasm] + Water [cytosol] → ADP [cytosol] + Gly-Cys [cytosol] + proton [cytosol] + hydrogenphosphate [cytosol]

546. Glycerol diffusion extracellular to periplasm
   Glycerol [extracellular space] ⇌ Glycerol [periplasm]

547. Glycerol Transport via Channel, periplasmatic
   Glycerol [cytosol] ⇌ Glycerol [periplasm]

548. Glycyl-L-glutamine diffusion extracellular to periplasm
   Glycyl-L-glutamine [extracellular space] ⇌ Glycyl-L-glutamine [periplasm]

549. Glycyl-L-glutamine transport via ABC system, periplasmatic
   ATP [cytosol] + Glycyl-L-glutamine [periplasm] + Water [cytosol] → ADP [cytosol] + Glycyl-L-glutamine [cytosol] + proton [cytosol] + hydrogenphosphate [cytosol]

550. Glycyl-L-glutamate diffusion extracellular to periplasm
   Glycyl-L-glutamate [extracellular space] ⇌ Glycyl-L-glutamate [periplasm]

551. Glycyl-L-glutamate transport via ABC system, periplasmatic
   ATP [cytosol] + Glycyl-L-glutamate [periplasm] + Water [cytosol] → ADP [cytosol] + Glycyl-L-glutamate [cytosol] + proton [cytosol] + hydrogenphosphate [cytosol]

552. Glycylleucine diffusion extracellular to periplasm
   Glycylleucine [extracellular space] ⇌ Glycylleucine [periplasm]

553. Transport of Glycylleucine by the Apical Pept1 Amino Acid Transporters, periplasmatic
   Glycylleucine [periplasm] + proton [periplasm] → Glycylleucine [cytosol] + proton [cytosol]

554. Glycyl-L-methionine diffusion extracellular to periplasm
   Glycyl-L-methionine [extracellular space] ⇌ Glycyl-L-methionine [periplasm]

555. Glycyl-L-methionine transport via ABC system, periplasmatic
   ATP [cytosol] + Glycyl-L-methionine [periplasm] + Water [cytosol] → ADP [cytosol] + Glycyl-L-methionine [cytosol] + proton [cytosol] + hydrogenphosphate [cytosol]

556. Glycylphenylalanine diffusion extracellular to periplasm
   Glycylphenylalanine [extracellular space] ⇌ Glycylphenylalanine [periplasm]

557. Glycyl-L-phenylalanine transport via ABC system, periplasmatic
   ATP [cytosol] + Glycylphenylalanine [periplasm] + Water [cytosol] → ADP [cytosol] + Glycylphenylalanine [cytosol] + proton [cytosol] + hydrogenphosphate [cytosol]

558. Glycylproline diffusion extracellular to periplasm
   Glycylproline [extracellular space] ⇌ Glycylproline [periplasm]

559. Glycyl-L-proline transport via ABC system, periplasmatic
   ATP [cytosol] + Glycylproline [periplasm] + Water [cytosol] → ADP [cytosol] + Glycylproline [cytosol] + proton [cytosol] + hydrogenphosphate [cytosol]

560. Glycyl-L-tyrosine diffusion extracellular to periplasm
   Glycyl-L-tyrosine [extracellular space] ⇌ Glycyl-L-tyrosine [periplasm]

561. Glycyl-L-tyrosine transport via ABC system, periplasmatic
   ATP [cytosol] + Glycyl-L-tyrosine [periplasm] + Water [cytosol] → ADP [cytosol] + Glycyl-L-tyrosine [cytosol] + proton [cytosol] + hydrogenphosphate [cytosol]

562. Glycine diffusion extracellular to periplasm
   Glycine [extracellular space] ⇌ Glycine [periplasm]

563. Glycine Reversible Transport via Proton Symport, periplasmatic
   Glycine [periplasm] + proton [periplasm] ⇌ Glycine [cytosol] + proton [cytosol]

564. Gemfibrozil 1-O-Beta-Glucuronide diffusion extracellular to periplasm
   Gemfibrozil 1-O-Beta-Glucuronide [extracellular space] ⇌ Gemfibrozil 1-O-Beta-Glucuronide [periplasm]

565. Glucuronate transport in via proton symport Gemfibrozil 1-O-Beta-Glucuronide, periplasmatic
   Gemfibrozil 1-O-Beta-Glucuronide [periplasm] + proton [periplasm] → Gemfibrozil 1-O-Beta-Glucuronide [cytosol] + proton [cytosol]

566. M3 Glucuronide diffusion extracellular to periplasm
   M3 Glucuronide [extracellular space] ⇌ M3 Glucuronide [periplasm]

567. Glucuronate transport in via proton symport M3 Glucuronide, periplasmatic
   M3 Glucuronide [periplasm] + proton [periplasm] → M3 Glucuronide [cytosol] + proton [cytosol]

568. beta-glucuronidase reaction product export Gemfibrozil M3 (Benzoic Acid Metabolite), periplasmatic
   Gemfibrozil M3 (Benzoic Acid Metabolite) [cytosol] → Gemfibrozil M3 (Benzoic Acid Metabolite) [periplasm]

569. Gemfibrozil M3 (Benzoic Acid Metabolite) diffusion extracellular to periplasm
   Gemfibrozil M3 (Benzoic Acid Metabolite) [extracellular space] ⇌ Gemfibrozil M3 (Benzoic Acid Metabolite) [periplasm]

570. M2 Glucuronide diffusion extracellular to periplasm
   M2 Glucuronide [extracellular space] ⇌ M2 Glucuronide [periplasm]

571. Glucuronate transport in via proton symport M2 Glucuronide, periplasmatic
   M2 Glucuronide [periplasm] + proton [periplasm] → M2 Glucuronide [cytosol] + proton [cytosol]

572. beta-glucuronidase reaction product export Gemfibrozil M2 (Benzyl Alcohol Metabolite), periplasmatic
   Gemfibrozil M2 (Benzyl Alcohol Metabolite) [cytosol] → Gemfibrozil M2 (Benzyl Alcohol Metabolite) [periplasm]

573. Gemfibrozil M2 (Benzyl Alcohol Metabolite) diffusion extracellular to periplasm
   Gemfibrozil M2 (Benzyl Alcohol Metabolite) [extracellular space] ⇌ Gemfibrozil M2 (Benzyl Alcohol Metabolite) [periplasm]

574. M1 Glucuronide diffusion extracellular to periplasm
   M1 Glucuronide [extracellular space] ⇌ M1 Glucuronide [periplasm]

575. Glucuronate transport in via proton symport M1 Glucuronide, periplasmatic
   M1 Glucuronide [periplasm] + proton [periplasm] → M1 Glucuronide [cytosol] + proton [cytosol]

576. beta-glucuronidase reaction product export Gemfibrozil M1 (4-Ring Hydroxylated Metabolite), periplasmatic
   Gemfibrozil M1 (4-Ring Hydroxylated Metabolite) [cytosol] → Gemfibrozil M1 (4-Ring Hydroxylated Metabolite) [periplasm]

577. Gemfibrozil M1 (4-Ring Hydroxylated Metabolite) diffusion extracellular to periplasm
   Gemfibrozil M1 (4-Ring Hydroxylated Metabolite) [extracellular space] ⇌ Gemfibrozil M1 (4-Ring Hydroxylated Metabolite) [periplasm]

578. beta-glucuronidase reaction product export Gemfibrozil, periplasmatic
   Gemfibrozil [cytosol] → Gemfibrozil [periplasm]

579. Gemfibrozil diffusion extracellular to periplasm
   Gemfibrozil [extracellular space] ⇌ Gemfibrozil [periplasm]

580. Guanosine diffusion extracellular to periplasm
   Guanosine [extracellular space] ⇌ Guanosine [periplasm]

581. Guanosine Transport in via Proton Symport Reversible, periplasmatic
   Guanosine [periplasm] + proton [periplasm] ⇌ Guanosine [cytosol] + proton [cytosol]

582. glucuronide-thiomethyl-acetaminophen conjugate diffusion extracellular to periplasm
   glucuronide-thiomethyl-acetaminophen conjugate [extracellular space] ⇌ glucuronide-thiomethyl-acetaminophen conjugate [periplasm]

583. Glucuronate transport in via proton symport glucuronide-thiomethyl-acetaminophen conjugate, periplasmatic
   glucuronide-thiomethyl-acetaminophen conjugate [periplasm] + proton [periplasm] → glucuronide-thiomethyl-acetaminophen conjugate [cytosol] + proton [cytosol]

584. Water diffusion extracellular to periplasm
   Water [extracellular space] ⇌ Water [periplasm]

585. H2O Transport via Diffusion, periplasmatic
   Water [periplasm] ⇌ Water [cytosol]

586. Hydrogen sulfide diffusion extracellular to periplasm
   Hydrogen sulfide [extracellular space] ⇌ Hydrogen sulfide [periplasm]

587. h2s transport (diffusion), periplasmatic
   Hydrogen sulfide [periplasm] ⇌ Hydrogen sulfide [cytosol]

588. Hexadecanoate (n-C16:0) diffusion extracellular to periplasm
   Hexadecanoate (n-C16:0) [extracellular space] ⇌ Hexadecanoate (n-C16:0) [periplasm]

589. Hexadecanoate transport via proton symport, periplasmatic
   proton [periplasm] + Hexadecanoate (n-C16:0) [periplasm] → proton [cytosol] + Hexadecanoate (n-C16:0) [cytosol]

590. Mercury (Hg+2) ABC transporter, periplasmatic
   ATP [cytosol] + Water [cytosol] + Hg2+ [cytosol] → ADP [cytosol] + proton [cytosol] + Hg2+ [periplasm] + hydrogenphosphate [cytosol]

591. Hg2+ diffusion extracellular to periplasm
   Hg2+ [extracellular space] ⇌ Hg2+ [periplasm]

592. L-histidine diffusion extracellular to periplasm
   L-histidine [extracellular space] ⇌ L-histidine [periplasm]

593. Transport of L-Histidine by Y+ Transporter, periplasmatic
   L-histidine [cytosol] ⇌ L-histidine [periplasm]

594. L-histidine transport via ABC system, periplasmatic, EC 3.6.3.21
   ATP [cytosol] + Water [cytosol] + L-histidine [periplasm] → ADP [cytosol] + proton [cytosol] + L-histidine [cytosol] + hydrogenphosphate [cytosol]

595. L histidine transport in via proton symport, periplasmatic
   proton [periplasm] + L-histidine [periplasm] → proton [cytosol] + L-histidine [cytosol]

596. Hesperetin 3,7-Diglucuronide diffusion extracellular to periplasm
   Hesperetin 3,7-Diglucuronide [extracellular space] ⇌ Hesperetin 3,7-Diglucuronide [periplasm]

597. Glucuronate transport in via proton symport Hesperetin 3 7-Diglucuronide, periplasmatic
   proton [periplasm] + Hesperetin 3,7-Diglucuronide [periplasm] → proton [cytosol] + Hesperetin 3,7-Diglucuronide [cytosol]

598. Hesperetin 3-O-Glucuronide 7-Sulfate diffusion extracellular to periplasm
   Hesperetin 3-O-Glucuronide 7-Sulfate [extracellular space] ⇌ Hesperetin 3-O-Glucuronide 7-Sulfate [periplasm]

599. Glucuronate transport in via proton symport Hesperetin 3-O-Glucuronide 7-Sulfate, periplasmatic
   proton [periplasm] + Hesperetin 3-O-Glucuronide 7-Sulfate [periplasm] → proton [cytosol] + Hesperetin 3-O-Glucuronide 7-Sulfate [cytosol]

600. Hesperetin 3-O-Glucuronide (Aglycone Of Hesperidin) diffusion extracellular to periplasm
   Hesperetin 3-O-Glucuronide (Aglycone Of Hesperidin) [extracellular space] ⇌ Hesperetin 3-O-Glucuronide (Aglycone Of Hesperidin) [periplasm]

601. Glucuronate transport in via proton symport Hesperetin 3-O-Glucuronide (Aglycone Of Hesperidin), periplasmatic
   proton [periplasm] + Hesperetin 3-O-Glucuronide (Aglycone Of Hesperidin) [periplasm] → proton [cytosol] + Hesperetin 3-O-Glucuronide (Aglycone Of Hesperidin) [cytosol]

602. beta-glucuronidase reaction product export Hesperetin 3-O-Glucuronide (Aglycone Of Hesperidin), periplasmatic
   Hesperetin 3-O-Glucuronide (Aglycone Of Hesperidin) [cytosol] → Hesperetin 3-O-Glucuronide (Aglycone Of Hesperidin) [periplasm]

603. beta-glucuronidase reaction product export Hesperetin 3-O-Sulfate, periplasmatic
   Hesperetin 3-O-Sulfate [cytosol] → Hesperetin 3-O-Sulfate [periplasm]

604. Hesperetin 3-O-Sulfate diffusion extracellular to periplasm
   Hesperetin 3-O-Sulfate [extracellular space] ⇌ Hesperetin 3-O-Sulfate [periplasm]

605. Hesperetin 7-O-Glucuronide 3-Sulfate diffusion extracellular to periplasm
   Hesperetin 7-O-Glucuronide 3-Sulfate [extracellular space] ⇌ Hesperetin 7-O-Glucuronide 3-Sulfate [periplasm]

606. Glucuronate transport in via proton symport Hesperetin 7-O-Glucuronide 3-Sulfate, periplasmatic
   proton [periplasm] + Hesperetin 7-O-Glucuronide 3-Sulfate [periplasm] → proton [cytosol] + Hesperetin 7-O-Glucuronide 3-Sulfate [cytosol]

607. Hesperetin 7-O-Glucuronide (Aglycone Of Hesperidin) diffusion extracellular to periplasm
   Hesperetin 7-O-Glucuronide (Aglycone Of Hesperidin) [extracellular space] ⇌ Hesperetin 7-O-Glucuronide (Aglycone Of Hesperidin) [periplasm]

608. Glucuronate transport in via proton symport Hesperetin 7-O-Glucuronide (Aglycone Of Hesperidin), periplasmatic
   proton [periplasm] + Hesperetin 7-O-Glucuronide (Aglycone Of Hesperidin) [periplasm] → proton [cytosol] + Hesperetin 7-O-Glucuronide (Aglycone Of Hesperidin) [cytosol]

609. beta-glucuronidase reaction product export Hesperetin 7-O-Glucuronide (Aglycone Of Hesperidin), periplasmatic
   Hesperetin 7-O-Glucuronide (Aglycone Of Hesperidin) [cytosol] → Hesperetin 7-O-Glucuronide (Aglycone Of Hesperidin) [periplasm]

610. beta-glucuronidase reaction product export Hesperetin 7-O-Sulfate, periplasmatic
   Hesperetin 7-O-Sulfate [cytosol] → Hesperetin 7-O-Sulfate [periplasm]

611. Hesperetin 7-O-Sulfate diffusion extracellular to periplasm
   Hesperetin 7-O-Sulfate [extracellular space] ⇌ Hesperetin 7-O-Sulfate [periplasm]

612. beta-glucuronidase reaction product export Hesperetin, periplasmatic
   Hesperetin [cytosol] → Hesperetin [periplasm]

613. Hesperetin diffusion extracellular to periplasm
   Hesperetin [extracellular space] ⇌ Hesperetin [periplasm]

614. Hypoxanthine diffusion extracellular to periplasm
   Hypoxanthine [extracellular space] ⇌ Hypoxanthine [periplasm]

615. Hypoxanthine transport irreversible, periplasmatic
   Hypoxanthine [periplasm] → Hypoxanthine [cytosol]

616. proton diffusion extracellular to periplasm
   proton [extracellular space] ⇌ proton [periplasm]

617. ibuprofen acyl glucuronide diffusion extracellular to periplasm
   ibuprofen acyl glucuronide [extracellular space] ⇌ ibuprofen acyl glucuronide [periplasm]

618. Glucuronate transport in via proton symport ibuprofen acyl glucuronide, periplasmatic
   proton [periplasm] + ibuprofen acyl glucuronide [periplasm] → proton [cytosol] + ibuprofen acyl glucuronide [cytosol]

619. beta-glucuronidase reaction product export ibuprofen-S, periplasmatic
   ibuprofen-S [cytosol] → ibuprofen-S [periplasm]

620. ibuprofen-S diffusion extracellular to periplasm
   ibuprofen-S [extracellular space] ⇌ ibuprofen-S [periplasm]

621. L-Idonate diffusion extracellular to periplasm
   L-Idonate [extracellular space] ⇌ L-Idonate [periplasm]

622. L-idonate transport via proton symport, reversible, periplasmatic, EC 3.6.3
   proton [periplasm] + L-Idonate [periplasm] ⇌ proton [cytosol] + L-Idonate [cytosol]

623. L-isoleucine diffusion extracellular to periplasm
   L-isoleucine [extracellular space] ⇌ L-isoleucine [periplasm]

624. L-isoleucine transport via ABC system, periplasmatic
   ATP [cytosol] + Water [cytosol] + L-isoleucine [periplasm] → ADP [cytosol] + proton [cytosol] + L-isoleucine [cytosol] + hydrogenphosphate [cytosol]

625. L-isoleucine reversible transport via proton symport, periplasmatic
   proton [periplasm] + L-isoleucine [periplasm] ⇌ proton [cytosol] + L-isoleucine [cytosol]

626. Indomethacin Glucuronide diffusion extracellular to periplasm
   Indomethacin Glucuronide [extracellular space] ⇌ Indomethacin Glucuronide [periplasm]

627. Glucuronate transport in via proton symport Indomethacin Glucuronide, periplasmatic
   proton [periplasm] + Indomethacin Glucuronide [periplasm] → proton [cytosol] + Indomethacin Glucuronide [cytosol]

628. beta-glucuronidase reaction product export Indomethacin, periplasmatic
   Indomethacin [cytosol] → Indomethacin [periplasm]

629. Indomethacin diffusion extracellular to periplasm
   Indomethacin [extracellular space] ⇌ Indomethacin [periplasm]

630. myo-inositol diffusion extracellular to periplasm
   myo-inositol [extracellular space] ⇌ myo-inositol [periplasm]

631. Transport of Inositol via Proton Symport, periplasmatic
   proton [periplasm] + myo-inositol [periplasm] ⇌ proton [cytosol] + myo-inositol [cytosol]

632. Inosine diffusion extracellular to periplasm
   Inosine [extracellular space] ⇌ Inosine [periplasm]

633. Inosine Transport in via Proton Symport, Reversible, periplasmatic
   proton [periplasm] + Inosine [periplasm] ⇌ proton [cytosol] + Inosine [cytosol]

634. Indanyl Glucuronide M1 diffusion extracellular to periplasm
   Indanyl Glucuronide M1 [extracellular space] ⇌ Indanyl Glucuronide M1 [periplasm]

635. Glucuronate transport in via proton symport Indanyl Glucuronide M1, periplasmatic
   proton [periplasm] + Indanyl Glucuronide M1 [periplasm] → proton [cytosol] + Indanyl Glucuronide M1 [cytosol]

636. beta-glucuronidase reaction product export Indinavir, periplasmatic
   Indinavir [cytosol] → Indinavir [periplasm]

637. Indinavir diffusion extracellular to periplasm
   Indinavir [extracellular space] ⇌ Indinavir [periplasm]

638. Isosorbide 5-Mononitrate 2-Beta-D-Glucuronide diffusion extracellular to periplasm
   Isosorbide 5-Mononitrate 2-Beta-D-Glucuronide [extracellular space] ⇌ Isosorbide 5-Mononitrate 2-Beta-D-Glucuronide [periplasm]

639. Glucuronate transport in via proton symport Isosorbide 5-Mononitrate 2-Beta-D-Glucuronide, periplasmatic
   proton [periplasm] + Isosorbide 5-Mononitrate 2-Beta-D-Glucuronide [periplasm] → proton [cytosol] + Isosorbide 5-Mononitrate 2-Beta-D-Glucuronide [cytosol]

640. beta-glucuronidase reaction product export Isosorbide 5-Mononitrate, periplasmatic
   Isosorbide 5-Mononitrate [cytosol] → Isosorbide 5-Mononitrate [periplasm]

641. Isosorbide 5-Mononitrate  diffusion extracellular to periplasm
   Isosorbide 5-Mononitrate [extracellular space] ⇌ Isosorbide 5-Mononitrate [periplasm]

Subsystem: Transport, periplasmatic